modelSCE_EST (edkerk/pcSecYeastSpecies): Reactions with no subsystem (part 82 of 132)
Organism: Saccharomyces cerevisiae S288C
21264 reactions and 874 genes.

16332. YLR047C_M8_COPII_TransM_ERGL1B_sec_Sec12p_Sar1p_Sec23p_Sec24p_Bet1p_Bos1p_complex Pre budding complex forming for soluble proteins (YLR047C_COPII_TransM_ERGL1B_sec_Sec12p_Sar1p_Sec23p_Sec24p_Bet1p_Bos1p_complex)
   H2O + GTP + YLR047C_M8 -> H+ + phosphate + GDP + YLR047C_M8_COP_coated  (endoplasmic reticulum)

16333. YLR047C M9 ERAD misfold sec Kar2p complex (YLR047C_misfold_ERAD_sec_Kar2p_complex)
   17 H2O + 17 ATP + YLR047C_M9 -> 17 H+ + 17 phosphate + 17 ADP + YLR047C_M9_misf  (endoplasmic reticulum)

16334. YLR047C M9 ERAD2B (YLR047C_ERAD2B)
   YLR047C_M9_misf -> YLR047C_M9_misf_G1  (endoplasmic reticulum)

16335. YLR047C_M9_ER demanosylation_s_ERAD3A_sec_Mns1p_complex (YLR047C_ERAD3A_sec_Mns1p_complex)
   3 H2O + YLR047C_M9_misf_G1 -> 3 D-mannose + YLR047C_M9_misf_G2  (endoplasmic reticulum)

16336. YLR047C_M9_ERNG_FL_NG_Htm1p_Pdi1P complex ER demanosylation (YLR047C_ERAD4A_sec_Mnl1p_Pdi1p_complex)
   3 H2O + YLR047C_M9_misf_G2 -> 3 D-mannose + YLR047C_M9_misf_G3  (endoplasmic reticulum)

16337. YLR047C M9 GPImisfoldII (YLR047C_ERAD5B)
   YLR047C_M9_misf_G3 -> YLR047C_M9_misf_G4  (endoplasmic reticulum)

16338. YLR047C_M9_Survaliancecplx formation of misfoled protein_Yos9p_Hrd3p_Hrd1p_Usa1p_Der1p (YLR047C_ERADL_sec_Cue1p_Ubc6p_Ubc7p_Yos9p_Hrd1p_Hrd3p_Der1p_Usa1p_complex)
   YLR047C_M9_misf_G4 -> YLR047C_M9_misf_G5  (endoplasmic reticulum)

16339. YLR047C M9 cycle accumulation (YLR047C_cycle_accumulation)
   YLR047C_M9_misf -> YLR047C_M9_misf2  (endoplasmic reticulum)

16340. YLR047C M9 cycle accumulation sec acc kar2p complex (YLR047C_cycle_accumulation_sec_acc_Kar2p_complex)
   170 H2O + 170 ATP + YLR047C_M9_misf2 -> 170 H+ + 170 phosphate + 170 ADP + YLR047C_M9_misfolding_acc  (endoplasmic reticulum)

16341. YLR056W_Post_translation_PSTA_sec_RAC_complex
   YLR056W_peptide -> YLR056W_translocate_1  (cytoplasm)

16342. YLR056W_Post_translation_PSTA_sec_Ssa1_Ydj1_Snl1_complex
   H2O + ATP + YLR056W_translocate_1 -> H+ + phosphate + ADP + YLR056W_translocate_2  (cytoplasm)

16343. YLR056W_Post_translation_PSTA_sec_SEC61SEC63C_complex
   YLR056W_translocate_2 -> YLR056W_translocate_3  (cytoplasm)

16344. YLR057W signal peptide recognition (YLR057W_co_translation_TC_sec_SRPC_complex)
   YLR057W_peptide -> YLR057W_translocate_1  (cytoplasm)

16345. YLR057W signal peptide recognition (YLR057W_co_translation_TC_sec_SRC_complex)
   YLR057W_translocate_1 -> YLR057W_translocate_2  (cytoplasm)

16346. Biding of YLR057W-SRPC-SRC to the translocator SEC61C SRCPC and SRC dissociation (YLR057W_co_translation_TC_sec_SEC61C_complex)
   2 H2O + 2 GTP + YLR057W_translocate_2 -> H+ + 2 phosphate + 2 GDP + YLR057W_translocate_3  (cytoplasm)

16347. Biding of YLR057W-SRPC-SRC to the translocator SEC61C alternative SRCPC and SRC dissociation (YLR057W_co_translation_TC_sec_SSH1C_complex)
   2 H2O + 2 GTP + YLR057W_translocate_2 -> H+ + 2 phosphate + 2 GDP + YLR057W_translocate_3  (cytoplasm)

16348. YLR058C folding into c (YLR058C_folding_c)
   YLR058C_peptide -> YLR058C_folding  (cytoplasm)

16349. YLR058C Misfolding (YLR058C_misfold_c)
   YLR058C_folding -> YLR058C_misfolding  (cytoplasm)

16350. YLR058C Misfolding (YLR058C_degradation_misfolding_c)
   YLR058C_misfolding -> YLR058C_subunit  (cytoplasm)

16351. r_YLR058C_subunit_degradation
   609 H2O + 609 ATP + YLR058C_subunit -> 609 H+ + 609 phosphate + 29 L-glutamate + 12 L-methionine + 39 L-alanine + 15 L-glutamine + 609 ADP + 26 L-aspartate + 35 L-glycine + 23 L-arginine + 20 L-asparagine + 29 L-serine + 5 L-cysteine + 16 L-histidine + 31 L-isoleucine + 24 L-proline + 26 L-threonine + 3 L-tryptophan + 23 L-tyrosine + 37 L-leucine + 31 L-lysine + 15 L-phenylalanine + 31 L-valine  (cytoplasm)

16352. YLR060W folding into c (YLR060W_folding_c)
   YLR060W_peptide -> YLR060W_folding  (cytoplasm)

16353. YLR060W Misfolding (YLR060W_misfold_c)
   YLR060W_folding -> YLR060W_misfolding  (cytoplasm)

16354. YLR060W Misfolding (YLR060W_degradation_misfolding_c)
   YLR060W_misfolding -> YLR060W_subunit  (cytoplasm)

16355. r_YLR060W_subunit_degradation
   773 H2O + 773 ATP + YLR060W_subunit -> 773 H+ + 773 phosphate + 47 L-glutamate + 14 L-methionine + 37 L-alanine + 18 L-glutamine + 773 ADP + 40 L-aspartate + 28 L-glycine + 25 L-arginine + 32 L-asparagine + 38 L-serine + 9 L-cysteine + 15 L-histidine + 43 L-isoleucine + 30 L-proline + 30 L-threonine + 4 L-tryptophan + 17 L-tyrosine + 55 L-leucine + 46 L-lysine + 29 L-phenylalanine + 39 L-valine  (cytoplasm)

16356. YLR070C folding into c (YLR070C_folding_c)
   YLR070C_peptide -> YLR070C_folding  (cytoplasm)

16357. YLR070C Misfolding (YLR070C_misfold_c)
   YLR070C_folding -> YLR070C_misfolding  (cytoplasm)

16358. YLR070C Misfolding (YLR070C_degradation_misfolding_c)
   YLR070C_misfolding -> YLR070C_subunit  (cytoplasm)

16359. r_YLR070C_subunit_degradation
   462 H2O + 462 ATP + YLR070C_subunit -> 462 H+ + 462 phosphate + 26 L-glutamate + 6 L-methionine + 26 L-alanine + 8 L-glutamine + 462 ADP + 18 L-aspartate + 32 L-glycine + 11 L-arginine + 11 L-asparagine + 21 L-serine + 7 L-cysteine + 9 L-histidine + 31 L-isoleucine + 20 L-proline + 21 L-threonine + 10 L-tyrosine + 25 L-leucine + 26 L-lysine + 17 L-phenylalanine + 32 L-valine  (cytoplasm)

16360. YLR081W_Post_translation_PSTA_sec_RAC_complex
   YLR081W_peptide -> YLR081W_translocate_1  (cytoplasm)

16361. YLR081W_Post_translation_PSTA_sec_Ssa1_Ydj1_Snl1_complex
   H2O + ATP + YLR081W_translocate_1 -> H+ + phosphate + ADP + YLR081W_translocate_2  (cytoplasm)

16362. YLR081W_Post_translation_PSTA_sec_SEC61SEC63C_complex
   YLR081W_translocate_2 -> YLR081W_translocate_3  (cytoplasm)

16363. YLR092W_Post_translation_PSTA_sec_RAC_complex
   YLR092W_peptide -> YLR092W_translocate_1  (cytoplasm)

16364. YLR092W_Post_translation_PSTA_sec_Ssa1_Ydj1_Snl1_complex
   H2O + ATP + YLR092W_translocate_1 -> H+ + phosphate + ADP + YLR092W_translocate_2  (cytoplasm)

16365. YLR092W_Post_translation_PSTA_sec_SEC61SEC63C_complex
   YLR092W_translocate_2 -> YLR092W_translocate_3  (cytoplasm)

16366. YLR099C folding into c (YLR099C_folding_c)
   YLR099C_peptide -> YLR099C_folding  (cytoplasm)

16367. YLR099C Misfolding (YLR099C_misfold_c)
   YLR099C_folding -> YLR099C_misfolding  (cytoplasm)

16368. YLR099C Misfolding (YLR099C_degradation_misfolding_c)
   YLR099C_misfolding -> YLR099C_subunit  (cytoplasm)

16369. r_YLR099C_subunit_degradation
   512 H2O + 512 ATP + YLR099C_subunit -> 512 H+ + 512 phosphate + 18 L-glutamate + 10 L-methionine + 24 L-alanine + 14 L-glutamine + 512 ADP + 19 L-aspartate + 16 L-glycine + 14 L-arginine + 26 L-asparagine + 28 L-serine + 5 L-cysteine + 13 L-histidine + 25 L-isoleucine + 21 L-proline + 27 L-threonine + 7 L-tryptophan + 19 L-tyrosine + 30 L-leucine + 34 L-lysine + 19 L-phenylalanine + 26 L-valine  (cytoplasm)

16370. YLR100W_Post_translation_PSTA_sec_RAC_complex
   YLR100W_peptide -> YLR100W_translocate_1  (cytoplasm)

16371. YLR100W_Post_translation_PSTA_sec_Ssa1_Ydj1_Snl1_complex
   H2O + ATP + YLR100W_translocate_1 -> H+ + phosphate + ADP + YLR100W_translocate_2  (cytoplasm)

16372. YLR100W_Post_translation_PSTA_sec_SEC61SEC63C_complex
   YLR100W_translocate_2 -> YLR100W_translocate_3  (cytoplasm)

16373. YLR109W_Post_translation_PSTA_sec_RAC_complex
   YLR109W_peptide -> YLR109W_translocate_1  (cytoplasm)

16374. YLR109W_Post_translation_PSTA_sec_Ssa1_Ydj1_Snl1_complex
   H2O + ATP + YLR109W_translocate_1 -> H+ + phosphate + ADP + YLR109W_translocate_2  (cytoplasm)

16375. YLR109W_Post_translation_PSTA_sec_SEC61SEC63C_complex
   YLR109W_translocate_2 -> YLR109W_translocate_3  (cytoplasm)

16376. YLR130C signal peptide recognition (YLR130C_co_translation_TC_sec_SRPC_complex)
   YLR130C_peptide -> YLR130C_translocate_1  (cytoplasm)

16377. YLR130C signal peptide recognition (YLR130C_co_translation_TC_sec_SRC_complex)
   YLR130C_translocate_1 -> YLR130C_translocate_2  (cytoplasm)

16378. Biding of YLR130C-SRPC-SRC to the translocator SEC61C SRCPC and SRC dissociation (YLR130C_co_translation_TC_sec_SEC61C_complex)
   2 H2O + 2 GTP + YLR130C_translocate_2 -> H+ + 2 phosphate + 2 GDP + YLR130C_translocate_3  (cytoplasm)

16379. Biding of YLR130C-SRPC-SRC to the translocator SEC61C alternative SRCPC and SRC dissociation (YLR130C_co_translation_TC_sec_SSH1C_complex)
   2 H2O + 2 GTP + YLR130C_translocate_2 -> H+ + 2 phosphate + 2 GDP + YLR130C_translocate_3  (cytoplasm)

16380. YLR133W folding into c (YLR133W_folding_c)
   YLR133W_peptide -> YLR133W_folding  (cytoplasm)

16381. YLR133W Misfolding (YLR133W_misfold_c)
   YLR133W_folding -> YLR133W_misfolding  (cytoplasm)

16382. YLR133W Misfolding (YLR133W_degradation_misfolding_c)
   YLR133W_misfolding -> YLR133W_subunit  (cytoplasm)

16383. r_YLR133W_subunit_degradation
   756 H2O + 756 ATP + YLR133W_subunit -> 756 H+ + 756 phosphate + 40 L-glutamate + 9 L-methionine + 31 L-alanine + 30 L-glutamine + 756 ADP + 38 L-aspartate + 27 L-glycine + 30 L-arginine + 35 L-asparagine + 61 L-serine + 6 L-cysteine + 8 L-histidine + 44 L-isoleucine + 26 L-proline + 24 L-threonine + 12 L-tryptophan + 24 L-tyrosine + 51 L-leucine + 37 L-lysine + 18 L-phenylalanine + 32 L-valine  (cytoplasm)

16384. YLR134W folding into c (YLR134W_folding_c)
   YLR134W_peptide -> YLR134W_folding  (cytoplasm)

16385. YLR134W Misfolding (YLR134W_misfold_c)
   YLR134W_folding -> YLR134W_misfolding  (cytoplasm)

16386. YLR134W Misfolding (YLR134W_degradation_misfolding_c)
   YLR134W_misfolding -> YLR134W_subunit  (cytoplasm)

16387. r_YLR134W_subunit_degradation
   731 H2O + 731 ATP + YLR134W_subunit -> 731 H+ + 731 phosphate + 32 L-glutamate + 15 L-methionine + 52 L-alanine + 20 L-glutamine + 731 ADP + 28 L-aspartate + 40 L-glycine + 19 L-arginine + 29 L-asparagine + 27 L-serine + 4 L-cysteine + 14 L-histidine + 37 L-isoleucine + 27 L-proline + 42 L-threonine + 7 L-tryptophan + 18 L-tyrosine + 55 L-leucine + 33 L-lysine + 21 L-phenylalanine + 44 L-valine  (cytoplasm)

16388. YLR138W_Post_translation_PSTA_sec_RAC_complex
   YLR138W_peptide -> YLR138W_translocate_1  (cytoplasm)

16389. YLR138W_Post_translation_PSTA_sec_Ssa1_Ydj1_Snl1_complex
   H2O + ATP + YLR138W_translocate_1 -> H+ + phosphate + ADP + YLR138W_translocate_2  (cytoplasm)

16390. YLR138W_Post_translation_PSTA_sec_SEC61SEC63C_complex
   YLR138W_translocate_2 -> YLR138W_translocate_3  (cytoplasm)

16391. YLR143W folding into c (YLR143W_folding_c)
   YLR143W_peptide -> YLR143W_folding  (cytoplasm)

16392. YLR143W Misfolding (YLR143W_misfold_c)
   YLR143W_folding -> YLR143W_misfolding  (cytoplasm)

16393. YLR143W Misfolding (YLR143W_degradation_misfolding_c)
   YLR143W_misfolding -> YLR143W_subunit  (cytoplasm)

16394. r_YLR143W_subunit_degradation
   890 H2O + 890 ATP + YLR143W_subunit -> 890 H+ + 890 phosphate + 48 L-glutamate + 16 L-methionine + 25 L-alanine + 34 L-glutamine + 890 ADP + 42 L-aspartate + 39 L-glycine + 26 L-arginine + 48 L-asparagine + 51 L-serine + 15 L-cysteine + 20 L-histidine + 46 L-isoleucine + 24 L-proline + 31 L-threonine + 6 L-tryptophan + 22 L-tyrosine + 74 L-leucine + 45 L-lysine + 30 L-phenylalanine + 44 L-valine  (cytoplasm)

16395. YLR146C folding into c (YLR146C_folding_c)
   YLR146C_peptide -> YLR146C_folding  (cytoplasm)

16396. YLR146C Misfolding (YLR146C_misfold_c)
   YLR146C_folding -> YLR146C_misfolding  (cytoplasm)

16397. YLR146C Misfolding (YLR146C_degradation_misfolding_c)
   YLR146C_misfolding -> YLR146C_subunit  (cytoplasm)

16398. r_YLR146C_subunit_degradation
   390 H2O + 390 ATP + YLR146C_subunit -> 390 H+ + 390 phosphate + 20 L-glutamate + 8 L-methionine + 15 L-alanine + 13 L-glutamine + 390 ADP + 21 L-aspartate + 17 L-glycine + 9 L-arginine + 18 L-asparagine + 20 L-serine + 5 L-cysteine + 7 L-histidine + 23 L-isoleucine + 13 L-proline + 14 L-threonine + 3 L-tryptophan + 11 L-tyrosine + 25 L-leucine + 19 L-lysine + 19 L-phenylalanine + 21 L-valine  (cytoplasm)

16399. YLR153C folding into c (YLR153C_folding_c)
   YLR153C_peptide -> YLR153C_folding  (cytoplasm)

16400. YLR153C Misfolding (YLR153C_misfold_c)
   YLR153C_folding -> YLR153C_misfolding  (cytoplasm)

16401. YLR153C Misfolding (YLR153C_degradation_misfolding_c)
   YLR153C_misfolding -> YLR153C_subunit  (cytoplasm)

16402. r_YLR153C_subunit_degradation
   887 H2O + 887 ATP + YLR153C_subunit -> 887 H+ + 887 phosphate + 40 L-glutamate + 12 L-methionine + 56 L-alanine + 18 L-glutamine + 887 ADP + 40 L-aspartate + 58 L-glycine + 31 L-arginine + 27 L-asparagine + 41 L-serine + 6 L-cysteine + 22 L-histidine + 42 L-isoleucine + 36 L-proline + 42 L-threonine + 13 L-tryptophan + 31 L-tyrosine + 49 L-leucine + 40 L-lysine + 20 L-phenylalanine + 60 L-valine  (cytoplasm)

16403. YLR155C signal peptide recognition (YLR155C_co_translation_TC_sec_SRPC_complex)
   YLR155C_peptide -> YLR155C_translocate_1  (cytoplasm)

16404. YLR155C signal peptide recognition (YLR155C_co_translation_TC_sec_SRC_complex)
   YLR155C_translocate_1 -> YLR155C_translocate_2  (cytoplasm)

16405. Biding of YLR155C-SRPC-SRC to the translocator SEC61C SRCPC and SRC dissociation (YLR155C_co_translation_TC_sec_SEC61C_complex)
   2 H2O + 2 GTP + YLR155C_translocate_2 -> H+ + 2 phosphate + 2 GDP + YLR155C_translocate_3  (cytoplasm)

16406. Biding of YLR155C-SRPC-SRC to the translocator SEC61C alternative SRCPC and SRC dissociation (YLR155C_co_translation_TC_sec_SSH1C_complex)
   2 H2O + 2 GTP + YLR155C_translocate_2 -> H+ + 2 phosphate + 2 GDP + YLR155C_translocate_3  (cytoplasm)

16407. YLR155C_ERNG_NG_OSTC_complex ER N-glycosylation (YLR155C_ERNG_NG_sec_OSTC_complex)
   3 Glucose(3)Mannose(9)GlucoseNAc(2)-PP-dolichol + YLR155C -> 3 dolichyl phosphate + YLR155C_G3M9  (endoplasmic reticulum)

16408. YLR155C_ERNG_FLI_NG_Cwh41p_complex ER Glycan trimming I (YLR155C_ERNG_FLI_NG_sec_Cwh41p_complex)
   3 H2O + YLR155C_G3M9 -> 3 D-glucose + YLR155C_G2M9  (endoplasmic reticulum)

16409. YLR155C_ERNG_FLII_NG_Rot2p_complex ER Glycan trimming II (YLR155C_ERNG_FLII_NG_sec_Rot2p_complex)
   3 H2O + YLR155C_G2M9 -> 3 D-glucose + YLR155C_G1M9  (endoplasmic reticulum)

16410. YLR155C_ERNG_FLIII_NG_Rot2p_complex ER Glycan trimming III (YLR155C_ERNG_FLIII_NG_sec_Rot2p_complex)
   3 H2O + YLR155C_G1M9 -> 3 D-glucose + YLR155C_M9  (endoplasmic reticulum)

16411. YLR155C_ERNG_FLIV_NG_Mns1p_complex ER demanosylation I (YLR155C_ERNG_FLIV_NG_sec_Mns1p_complex)
   3 H2O + YLR155C_M9 -> 3 D-mannose + YLR155C_M8  (endoplasmic reticulum)

16412. YLR155C_M8_s_COPII_normal_ERGL1A_sec_Sec12p_Sar1p_Sec23p_Sec24p_Erv29p_Bet1p_Bos1p_complex Pre budding complex forming for soluble proteins (YLR155C_COPII_normal_ERGL1A_sec_Sec12p_Sar1p_Sec23p_Sec24p_Erv29p_Bet1p_Bos1p_complex)
   H2O + GTP + YLR155C_M8 -> H+ + phosphate + GDP + YLR155C_M8_COP_coated  (endoplasmic reticulum)

16413. YLR155C M9 ERAD misfold sec Kar2p complex (YLR155C_misfold_ERAD_sec_Kar2p_complex)
   9 H2O + 9 ATP + YLR155C_M9 -> 9 H+ + 9 phosphate + 9 ADP + YLR155C_M9_misf  (endoplasmic reticulum)

16414. YLR155C M9 ERAD2B (YLR155C_ERAD2B)
   YLR155C_M9_misf -> YLR155C_M9_misf_G1  (endoplasmic reticulum)

16415. YLR155C_M9_ER demanosylation_s_ERAD3A_sec_Mns1p_complex (YLR155C_ERAD3A_sec_Mns1p_complex)
   3 H2O + YLR155C_M9_misf_G1 -> 3 D-mannose + YLR155C_M9_misf_G2  (endoplasmic reticulum)

16416. YLR155C_M9_ERNG_FL_NG_Htm1p_Pdi1P complex ER demanosylation (YLR155C_ERAD4A_sec_Mnl1p_Pdi1p_complex)
   3 H2O + YLR155C_M9_misf_G2 -> 3 D-mannose + YLR155C_M9_misf_G3  (endoplasmic reticulum)

16417. YLR155C M9 GPImisfoldII (YLR155C_ERAD5B)
   YLR155C_M9_misf_G3 -> YLR155C_M9_misf_G4  (endoplasmic reticulum)

16418. YLR155C_M9_Survaliancecplx formation of misfoled protein_Yos9p_Hrd3p_Hrd1p_Usa1p_Der1p (YLR155C_ERADL_sec_Cue1p_Ubc6p_Ubc7p_Yos9p_Hrd1p_Hrd3p_Der1p_Usa1p_complex)
   YLR155C_M9_misf_G4 -> YLR155C_M9_misf_G5  (endoplasmic reticulum)

16419. YLR155C M9 cycle accumulation (YLR155C_cycle_accumulation)
   YLR155C_M9_misf -> YLR155C_M9_misf2  (endoplasmic reticulum)

16420. YLR155C M9 cycle accumulation sec acc kar2p complex (YLR155C_cycle_accumulation_sec_acc_Kar2p_complex)
   90 H2O + 90 ATP + YLR155C_M9_misf2 -> 90 H+ + 90 phosphate + 90 ADP + YLR155C_M9_misfolding_acc  (endoplasmic reticulum)

16421. YLR157C signal peptide recognition (YLR157C_co_translation_TC_sec_SRPC_complex)
   YLR157C_peptide -> YLR157C_translocate_1  (cytoplasm)

16422. YLR157C signal peptide recognition (YLR157C_co_translation_TC_sec_SRC_complex)
   YLR157C_translocate_1 -> YLR157C_translocate_2  (cytoplasm)

16423. Biding of YLR157C-SRPC-SRC to the translocator SEC61C SRCPC and SRC dissociation (YLR157C_co_translation_TC_sec_SEC61C_complex)
   2 H2O + 2 GTP + YLR157C_translocate_2 -> H+ + 2 phosphate + 2 GDP + YLR157C_translocate_3  (cytoplasm)

16424. Biding of YLR157C-SRPC-SRC to the translocator SEC61C alternative SRCPC and SRC dissociation (YLR157C_co_translation_TC_sec_SSH1C_complex)
   2 H2O + 2 GTP + YLR157C_translocate_2 -> H+ + 2 phosphate + 2 GDP + YLR157C_translocate_3  (cytoplasm)

16425. YLR157C_ERNG_NG_OSTC_complex ER N-glycosylation (YLR157C_ERNG_NG_sec_OSTC_complex)
   3 Glucose(3)Mannose(9)GlucoseNAc(2)-PP-dolichol + YLR157C -> 3 dolichyl phosphate + YLR157C_G3M9  (endoplasmic reticulum)

16426. YLR157C_ERNG_FLI_NG_Cwh41p_complex ER Glycan trimming I (YLR157C_ERNG_FLI_NG_sec_Cwh41p_complex)
   3 H2O + YLR157C_G3M9 -> 3 D-glucose + YLR157C_G2M9  (endoplasmic reticulum)

16427. YLR157C_ERNG_FLII_NG_Rot2p_complex ER Glycan trimming II (YLR157C_ERNG_FLII_NG_sec_Rot2p_complex)
   3 H2O + YLR157C_G2M9 -> 3 D-glucose + YLR157C_G1M9  (endoplasmic reticulum)

16428. YLR157C_ERNG_FLIII_NG_Rot2p_complex ER Glycan trimming III (YLR157C_ERNG_FLIII_NG_sec_Rot2p_complex)
   3 H2O + YLR157C_G1M9 -> 3 D-glucose + YLR157C_M9  (endoplasmic reticulum)

16429. YLR157C_ERNG_FLIV_NG_Mns1p_complex ER demanosylation I (YLR157C_ERNG_FLIV_NG_sec_Mns1p_complex)
   3 H2O + YLR157C_M9 -> 3 D-mannose + YLR157C_M8  (endoplasmic reticulum)

16430. YLR157C_M8_s_COPII_normal_ERGL1A_sec_Sec12p_Sar1p_Sec23p_Sec24p_Erv29p_Bet1p_Bos1p_complex Pre budding complex forming for soluble proteins (YLR157C_COPII_normal_ERGL1A_sec_Sec12p_Sar1p_Sec23p_Sec24p_Erv29p_Bet1p_Bos1p_complex)
   H2O + GTP + YLR157C_M8 -> H+ + phosphate + GDP + YLR157C_M8_COP_coated  (endoplasmic reticulum)

16431. YLR157C M9 ERAD misfold sec Kar2p complex (YLR157C_misfold_ERAD_sec_Kar2p_complex)
   9 H2O + 9 ATP + YLR157C_M9 -> 9 H+ + 9 phosphate + 9 ADP + YLR157C_M9_misf  (endoplasmic reticulum)

16432. YLR157C M9 ERAD2B (YLR157C_ERAD2B)
   YLR157C_M9_misf -> YLR157C_M9_misf_G1  (endoplasmic reticulum)

16433. YLR157C_M9_ER demanosylation_s_ERAD3A_sec_Mns1p_complex (YLR157C_ERAD3A_sec_Mns1p_complex)
   3 H2O + YLR157C_M9_misf_G1 -> 3 D-mannose + YLR157C_M9_misf_G2  (endoplasmic reticulum)

16434. YLR157C_M9_ERNG_FL_NG_Htm1p_Pdi1P complex ER demanosylation (YLR157C_ERAD4A_sec_Mnl1p_Pdi1p_complex)
   3 H2O + YLR157C_M9_misf_G2 -> 3 D-mannose + YLR157C_M9_misf_G3  (endoplasmic reticulum)

16435. YLR157C M9 GPImisfoldII (YLR157C_ERAD5B)
   YLR157C_M9_misf_G3 -> YLR157C_M9_misf_G4  (endoplasmic reticulum)

16436. YLR157C_M9_Survaliancecplx formation of misfoled protein_Yos9p_Hrd3p_Hrd1p_Usa1p_Der1p (YLR157C_ERADL_sec_Cue1p_Ubc6p_Ubc7p_Yos9p_Hrd1p_Hrd3p_Der1p_Usa1p_complex)
   YLR157C_M9_misf_G4 -> YLR157C_M9_misf_G5  (endoplasmic reticulum)

16437. YLR157C M9 cycle accumulation (YLR157C_cycle_accumulation)
   YLR157C_M9_misf -> YLR157C_M9_misf2  (endoplasmic reticulum)

16438. YLR157C M9 cycle accumulation sec acc kar2p complex (YLR157C_cycle_accumulation_sec_acc_Kar2p_complex)
   90 H2O + 90 ATP + YLR157C_M9_misf2 -> 90 H+ + 90 phosphate + 90 ADP + YLR157C_M9_misfolding_acc  (endoplasmic reticulum)

16439. YLR158C signal peptide recognition (YLR158C_co_translation_TC_sec_SRPC_complex)
   YLR158C_peptide -> YLR158C_translocate_1  (cytoplasm)

16440. YLR158C signal peptide recognition (YLR158C_co_translation_TC_sec_SRC_complex)
   YLR158C_translocate_1 -> YLR158C_translocate_2  (cytoplasm)

16441. Biding of YLR158C-SRPC-SRC to the translocator SEC61C SRCPC and SRC dissociation (YLR158C_co_translation_TC_sec_SEC61C_complex)
   2 H2O + 2 GTP + YLR158C_translocate_2 -> H+ + 2 phosphate + 2 GDP + YLR158C_translocate_3  (cytoplasm)

16442. Biding of YLR158C-SRPC-SRC to the translocator SEC61C alternative SRCPC and SRC dissociation (YLR158C_co_translation_TC_sec_SSH1C_complex)
   2 H2O + 2 GTP + YLR158C_translocate_2 -> H+ + 2 phosphate + 2 GDP + YLR158C_translocate_3  (cytoplasm)

16443. YLR158C_ERNG_NG_OSTC_complex ER N-glycosylation (YLR158C_ERNG_NG_sec_OSTC_complex)
   3 Glucose(3)Mannose(9)GlucoseNAc(2)-PP-dolichol + YLR158C -> 3 dolichyl phosphate + YLR158C_G3M9  (endoplasmic reticulum)

16444. YLR158C_ERNG_FLI_NG_Cwh41p_complex ER Glycan trimming I (YLR158C_ERNG_FLI_NG_sec_Cwh41p_complex)
   3 H2O + YLR158C_G3M9 -> 3 D-glucose + YLR158C_G2M9  (endoplasmic reticulum)

16445. YLR158C_ERNG_FLII_NG_Rot2p_complex ER Glycan trimming II (YLR158C_ERNG_FLII_NG_sec_Rot2p_complex)
   3 H2O + YLR158C_G2M9 -> 3 D-glucose + YLR158C_G1M9  (endoplasmic reticulum)

16446. YLR158C_ERNG_FLIII_NG_Rot2p_complex ER Glycan trimming III (YLR158C_ERNG_FLIII_NG_sec_Rot2p_complex)
   3 H2O + YLR158C_G1M9 -> 3 D-glucose + YLR158C_M9  (endoplasmic reticulum)

16447. YLR158C_ERNG_FLIV_NG_Mns1p_complex ER demanosylation I (YLR158C_ERNG_FLIV_NG_sec_Mns1p_complex)
   3 H2O + YLR158C_M9 -> 3 D-mannose + YLR158C_M8  (endoplasmic reticulum)

16448. YLR158C_M8_s_COPII_normal_ERGL1A_sec_Sec12p_Sar1p_Sec23p_Sec24p_Erv29p_Bet1p_Bos1p_complex Pre budding complex forming for soluble proteins (YLR158C_COPII_normal_ERGL1A_sec_Sec12p_Sar1p_Sec23p_Sec24p_Erv29p_Bet1p_Bos1p_complex)
   H2O + GTP + YLR158C_M8 -> H+ + phosphate + GDP + YLR158C_M8_COP_coated  (endoplasmic reticulum)

16449. YLR158C M9 ERAD misfold sec Kar2p complex (YLR158C_misfold_ERAD_sec_Kar2p_complex)
   9 H2O + 9 ATP + YLR158C_M9 -> 9 H+ + 9 phosphate + 9 ADP + YLR158C_M9_misf  (endoplasmic reticulum)

16450. YLR158C M9 ERAD2B (YLR158C_ERAD2B)
   YLR158C_M9_misf -> YLR158C_M9_misf_G1  (endoplasmic reticulum)

16451. YLR158C_M9_ER demanosylation_s_ERAD3A_sec_Mns1p_complex (YLR158C_ERAD3A_sec_Mns1p_complex)
   3 H2O + YLR158C_M9_misf_G1 -> 3 D-mannose + YLR158C_M9_misf_G2  (endoplasmic reticulum)

16452. YLR158C_M9_ERNG_FL_NG_Htm1p_Pdi1P complex ER demanosylation (YLR158C_ERAD4A_sec_Mnl1p_Pdi1p_complex)
   3 H2O + YLR158C_M9_misf_G2 -> 3 D-mannose + YLR158C_M9_misf_G3  (endoplasmic reticulum)

16453. YLR158C M9 GPImisfoldII (YLR158C_ERAD5B)
   YLR158C_M9_misf_G3 -> YLR158C_M9_misf_G4  (endoplasmic reticulum)

16454. YLR158C_M9_Survaliancecplx formation of misfoled protein_Yos9p_Hrd3p_Hrd1p_Usa1p_Der1p (YLR158C_ERADL_sec_Cue1p_Ubc6p_Ubc7p_Yos9p_Hrd1p_Hrd3p_Der1p_Usa1p_complex)
   YLR158C_M9_misf_G4 -> YLR158C_M9_misf_G5  (endoplasmic reticulum)

16455. YLR158C M9 cycle accumulation (YLR158C_cycle_accumulation)
   YLR158C_M9_misf -> YLR158C_M9_misf2  (endoplasmic reticulum)

16456. YLR158C M9 cycle accumulation sec acc kar2p complex (YLR158C_cycle_accumulation_sec_acc_Kar2p_complex)
   90 H2O + 90 ATP + YLR158C_M9_misf2 -> 90 H+ + 90 phosphate + 90 ADP + YLR158C_M9_misfolding_acc  (endoplasmic reticulum)

16457. YLR160C signal peptide recognition (YLR160C_co_translation_TC_sec_SRPC_complex)
   YLR160C_peptide -> YLR160C_translocate_1  (cytoplasm)

16458. YLR160C signal peptide recognition (YLR160C_co_translation_TC_sec_SRC_complex)
   YLR160C_translocate_1 -> YLR160C_translocate_2  (cytoplasm)

16459. Biding of YLR160C-SRPC-SRC to the translocator SEC61C SRCPC and SRC dissociation (YLR160C_co_translation_TC_sec_SEC61C_complex)
   2 H2O + 2 GTP + YLR160C_translocate_2 -> H+ + 2 phosphate + 2 GDP + YLR160C_translocate_3  (cytoplasm)

16460. Biding of YLR160C-SRPC-SRC to the translocator SEC61C alternative SRCPC and SRC dissociation (YLR160C_co_translation_TC_sec_SSH1C_complex)
   2 H2O + 2 GTP + YLR160C_translocate_2 -> H+ + 2 phosphate + 2 GDP + YLR160C_translocate_3  (cytoplasm)

16461. YLR160C_ERNG_NG_OSTC_complex ER N-glycosylation (YLR160C_ERNG_NG_sec_OSTC_complex)
   3 Glucose(3)Mannose(9)GlucoseNAc(2)-PP-dolichol + YLR160C -> 3 dolichyl phosphate + YLR160C_G3M9  (endoplasmic reticulum)

16462. YLR160C_ERNG_FLI_NG_Cwh41p_complex ER Glycan trimming I (YLR160C_ERNG_FLI_NG_sec_Cwh41p_complex)
   3 H2O + YLR160C_G3M9 -> 3 D-glucose + YLR160C_G2M9  (endoplasmic reticulum)

16463. YLR160C_ERNG_FLII_NG_Rot2p_complex ER Glycan trimming II (YLR160C_ERNG_FLII_NG_sec_Rot2p_complex)
   3 H2O + YLR160C_G2M9 -> 3 D-glucose + YLR160C_G1M9  (endoplasmic reticulum)

16464. YLR160C_ERNG_FLIII_NG_Rot2p_complex ER Glycan trimming III (YLR160C_ERNG_FLIII_NG_sec_Rot2p_complex)
   3 H2O + YLR160C_G1M9 -> 3 D-glucose + YLR160C_M9  (endoplasmic reticulum)

16465. YLR160C_ERNG_FLIV_NG_Mns1p_complex ER demanosylation I (YLR160C_ERNG_FLIV_NG_sec_Mns1p_complex)
   3 H2O + YLR160C_M9 -> 3 D-mannose + YLR160C_M8  (endoplasmic reticulum)

16466. YLR160C_M8_s_COPII_normal_ERGL1A_sec_Sec12p_Sar1p_Sec23p_Sec24p_Erv29p_Bet1p_Bos1p_complex Pre budding complex forming for soluble proteins (YLR160C_COPII_normal_ERGL1A_sec_Sec12p_Sar1p_Sec23p_Sec24p_Erv29p_Bet1p_Bos1p_complex)
   H2O + GTP + YLR160C_M8 -> H+ + phosphate + GDP + YLR160C_M8_COP_coated  (endoplasmic reticulum)

16467. YLR160C M9 ERAD misfold sec Kar2p complex (YLR160C_misfold_ERAD_sec_Kar2p_complex)
   9 H2O + 9 ATP + YLR160C_M9 -> 9 H+ + 9 phosphate + 9 ADP + YLR160C_M9_misf  (endoplasmic reticulum)

16468. YLR160C M9 ERAD2B (YLR160C_ERAD2B)
   YLR160C_M9_misf -> YLR160C_M9_misf_G1  (endoplasmic reticulum)

16469. YLR160C_M9_ER demanosylation_s_ERAD3A_sec_Mns1p_complex (YLR160C_ERAD3A_sec_Mns1p_complex)
   3 H2O + YLR160C_M9_misf_G1 -> 3 D-mannose + YLR160C_M9_misf_G2  (endoplasmic reticulum)

16470. YLR160C_M9_ERNG_FL_NG_Htm1p_Pdi1P complex ER demanosylation (YLR160C_ERAD4A_sec_Mnl1p_Pdi1p_complex)
   3 H2O + YLR160C_M9_misf_G2 -> 3 D-mannose + YLR160C_M9_misf_G3  (endoplasmic reticulum)

16471. YLR160C M9 GPImisfoldII (YLR160C_ERAD5B)
   YLR160C_M9_misf_G3 -> YLR160C_M9_misf_G4  (endoplasmic reticulum)

16472. YLR160C_M9_Survaliancecplx formation of misfoled protein_Yos9p_Hrd3p_Hrd1p_Usa1p_Der1p (YLR160C_ERADL_sec_Cue1p_Ubc6p_Ubc7p_Yos9p_Hrd1p_Hrd3p_Der1p_Usa1p_complex)
   YLR160C_M9_misf_G4 -> YLR160C_M9_misf_G5  (endoplasmic reticulum)

16473. YLR160C M9 cycle accumulation (YLR160C_cycle_accumulation)
   YLR160C_M9_misf -> YLR160C_M9_misf2  (endoplasmic reticulum)

16474. YLR160C M9 cycle accumulation sec acc kar2p complex (YLR160C_cycle_accumulation_sec_acc_Kar2p_complex)
   90 H2O + 90 ATP + YLR160C_M9_misf2 -> 90 H+ + 90 phosphate + 90 ADP + YLR160C_M9_misfolding_acc  (endoplasmic reticulum)

16475. YLR172C folding into c (YLR172C_folding_c)
   YLR172C_peptide -> YLR172C_folding  (cytoplasm)

16476. YLR172C Misfolding (YLR172C_misfold_c)
   YLR172C_folding -> YLR172C_misfolding  (cytoplasm)

16477. YLR172C Misfolding (YLR172C_degradation_misfolding_c)
   YLR172C_misfolding -> YLR172C_subunit  (cytoplasm)

16478. r_YLR172C_subunit_degradation
   390 H2O + 390 ATP + YLR172C_subunit -> 390 H+ + 390 phosphate + 29 L-glutamate + 7 L-methionine + 22 L-alanine + 10 L-glutamine + 390 ADP + 19 L-aspartate + 18 L-glycine + 13 L-arginine + 10 L-asparagine + 22 L-serine + 5 L-cysteine + 6 L-histidine + 20 L-isoleucine + 11 L-proline + 14 L-threonine + 4 L-tryptophan + 14 L-tyrosine + 32 L-leucine + 18 L-lysine + 9 L-phenylalanine + 18 L-valine  (cytoplasm)

16479. YLR174W folding into c (YLR174W_folding_c)
   YLR174W_peptide -> YLR174W_folding  (cytoplasm)

16480. YLR174W Misfolding (YLR174W_misfold_c)
   YLR174W_folding -> YLR174W_misfolding  (cytoplasm)

16481. YLR174W Misfolding (YLR174W_degradation_misfolding_c)
   YLR174W_misfolding -> YLR174W_subunit  (cytoplasm)

16482. r_YLR174W_subunit_degradation
   535 H2O + 535 ATP + YLR174W_subunit -> 535 H+ + 535 phosphate + 31 L-glutamate + 13 L-methionine + 28 L-alanine + 13 L-glutamine + 535 ADP + 29 L-aspartate + 28 L-glycine + 19 L-arginine + 10 L-asparagine + 22 L-serine + L-cysteine + 9 L-histidine + 33 L-isoleucine + 14 L-proline + 31 L-threonine + 5 L-tryptophan + 17 L-tyrosine + 30 L-leucine + 34 L-lysine + 16 L-phenylalanine + 30 L-valine  (cytoplasm)

16483. YLR180W folding into c (YLR180W_folding_c)
   YLR180W_peptide -> YLR180W_folding  (cytoplasm)

16484. YLR180W Misfolding (YLR180W_misfold_c)
   YLR180W_folding -> YLR180W_misfolding  (cytoplasm)

16485. YLR180W Misfolding (YLR180W_degradation_misfolding_c)
   YLR180W_misfolding -> YLR180W_subunit  (cytoplasm)

16486. r_YLR180W_subunit_degradation
   496 H2O + 496 ATP + YLR180W_subunit -> 496 H+ + 496 phosphate + 23 L-glutamate + 8 L-methionine + 37 L-alanine + 16 L-glutamine + 496 ADP + 34 L-aspartate + 32 L-glycine + 15 L-arginine + 5 L-asparagine + 21 L-serine + 5 L-cysteine + 8 L-histidine + 28 L-isoleucine + 16 L-proline + 25 L-threonine + 4 L-tryptophan + 14 L-tyrosine + 27 L-leucine + 27 L-lysine + 12 L-phenylalanine + 26 L-valine  (cytoplasm)

16487. YLR189C folding into c (YLR189C_folding_c)
   YLR189C_peptide -> YLR189C_folding  (cytoplasm)

16488. YLR189C Misfolding (YLR189C_misfold_c)
   YLR189C_folding -> YLR189C_misfolding  (cytoplasm)

16489. YLR189C Misfolding (YLR189C_degradation_misfolding_c)
   YLR189C_misfolding -> YLR189C_subunit  (cytoplasm)

16490. r_YLR189C_subunit_degradation
   1557 H2O + 1557 ATP + YLR189C_subunit -> 1557 H+ + 1557 phosphate + 90 L-glutamate + 24 L-methionine + 72 L-alanine + 39 L-glutamine + 1557 ADP + 65 L-aspartate + 60 L-glycine + 55 L-arginine + 68 L-asparagine + 109 L-serine + 6 L-cysteine + 26 L-histidine + 73 L-isoleucine + 54 L-proline + 66 L-threonine + 17 L-tryptophan + 39 L-tyrosine + 99 L-leucine + 99 L-lysine + 64 L-phenylalanine + 74 L-valine  (cytoplasm)

16491. YLR209C folding into c (YLR209C_folding_c)
   YLR209C_peptide -> YLR209C_folding  (cytoplasm)

16492. YLR209C Misfolding (YLR209C_misfold_c)
   YLR209C_folding -> YLR209C_misfolding  (cytoplasm)

16493. YLR209C Misfolding (YLR209C_degradation_misfolding_c)
   YLR209C_misfolding -> YLR209C_subunit  (cytoplasm)

16494. r_YLR209C_subunit_degradation
   404 H2O + 404 ATP + YLR209C_subunit -> 404 H+ + 404 phosphate + 17 L-glutamate + 11 L-methionine + 23 L-alanine + 7 L-glutamine + 404 ADP + 13 L-aspartate + 28 L-glycine + 14 L-arginine + 17 L-asparagine + 19 L-serine + 5 L-cysteine + 10 L-histidine + 19 L-isoleucine + 21 L-proline + 20 L-threonine + 2 L-tryptophan + 7 L-tyrosine + 33 L-leucine + 15 L-lysine + 10 L-phenylalanine + 21 L-valine  (cytoplasm)

16495. YLR214W signal peptide recognition (YLR214W_co_translation_TC_sec_SRPC_complex)
   YLR214W_peptide -> YLR214W_translocate_1  (cytoplasm)

16496. YLR214W signal peptide recognition (YLR214W_co_translation_TC_sec_SRC_complex)
   YLR214W_translocate_1 -> YLR214W_translocate_2  (cytoplasm)

16497. Biding of YLR214W-SRPC-SRC to the translocator SEC61C SRCPC and SRC dissociation (YLR214W_co_translation_TC_sec_SEC61C_complex)
   2 H2O + 2 GTP + YLR214W_translocate_2 -> H+ + 2 phosphate + 2 GDP + YLR214W_translocate_3  (cytoplasm)

16498. Biding of YLR214W-SRPC-SRC to the translocator SEC61C alternative SRCPC and SRC dissociation (YLR214W_co_translation_TC_sec_SSH1C_complex)
   2 H2O + 2 GTP + YLR214W_translocate_2 -> H+ + 2 phosphate + 2 GDP + YLR214W_translocate_3  (cytoplasm)

16499. YLR214W_ERNG_NG_OSTC_complex ER N-glycosylation (YLR214W_ERNG_NG_sec_OSTC_complex)
   3 Glucose(3)Mannose(9)GlucoseNAc(2)-PP-dolichol + YLR214W -> 3 dolichyl phosphate + YLR214W_G3M9  (endoplasmic reticulum)

16500. YLR214W_ERNG_FLI_NG_Cwh41p_complex ER Glycan trimming I (YLR214W_ERNG_FLI_NG_sec_Cwh41p_complex)
   3 H2O + YLR214W_G3M9 -> 3 D-glucose + YLR214W_G2M9  (endoplasmic reticulum)

16501. YLR214W_ERNG_FLII_NG_Rot2p_complex ER Glycan trimming II (YLR214W_ERNG_FLII_NG_sec_Rot2p_complex)
   3 H2O + YLR214W_G2M9 -> 3 D-glucose + YLR214W_G1M9  (endoplasmic reticulum)

16502. YLR214W_ERNG_FLIII_NG_Rot2p_complex ER Glycan trimming III (YLR214W_ERNG_FLIII_NG_sec_Rot2p_complex)
   3 H2O + YLR214W_G1M9 -> 3 D-glucose + YLR214W_M9  (endoplasmic reticulum)

16503. YLR214W_ERNG_FLIV_NG_Mns1p_complex ER demanosylation I (YLR214W_ERNG_FLIV_NG_sec_Mns1p_complex)
   3 H2O + YLR214W_M9 -> 3 D-mannose + YLR214W_M8  (endoplasmic reticulum)

16504. YLR214W_M8_COPII_TransM_ERGL1B_sec_Sec12p_Sar1p_Sec23p_Sec24p_Bet1p_Bos1p_complex Pre budding complex forming for soluble proteins (YLR214W_COPII_TransM_ERGL1B_sec_Sec12p_Sar1p_Sec23p_Sec24p_Bet1p_Bos1p_complex)
   H2O + GTP + YLR214W_M8 -> H+ + phosphate + GDP + YLR214W_M8_COP_coated  (endoplasmic reticulum)

16505. YLR214W M9 ERAD misfold sec Kar2p complex (YLR214W_misfold_ERAD_sec_Kar2p_complex)
   17 H2O + 17 ATP + YLR214W_M9 -> 17 H+ + 17 phosphate + 17 ADP + YLR214W_M9_misf  (endoplasmic reticulum)

16506. YLR214W M9 ERAD2B (YLR214W_ERAD2B)
   YLR214W_M9_misf -> YLR214W_M9_misf_G1  (endoplasmic reticulum)

16507. YLR214W_M9_ER demanosylation_s_ERAD3A_sec_Mns1p_complex (YLR214W_ERAD3A_sec_Mns1p_complex)
   3 H2O + YLR214W_M9_misf_G1 -> 3 D-mannose + YLR214W_M9_misf_G2  (endoplasmic reticulum)

16508. YLR214W_M9_ERNG_FL_NG_Htm1p_Pdi1P complex ER demanosylation (YLR214W_ERAD4A_sec_Mnl1p_Pdi1p_complex)
   3 H2O + YLR214W_M9_misf_G2 -> 3 D-mannose + YLR214W_M9_misf_G3  (endoplasmic reticulum)

16509. YLR214W M9 GPImisfoldII (YLR214W_ERAD5B)
   YLR214W_M9_misf_G3 -> YLR214W_M9_misf_G4  (endoplasmic reticulum)

16510. YLR214W_M9_Survaliancecplx formation of misfoled protein_Yos9p_Hrd3p_Hrd1p_Usa1p_Der1p (YLR214W_ERADL_sec_Cue1p_Ubc6p_Ubc7p_Yos9p_Hrd1p_Hrd3p_Der1p_Usa1p_complex)
   YLR214W_M9_misf_G4 -> YLR214W_M9_misf_G5  (endoplasmic reticulum)

16511. YLR214W M9 cycle accumulation (YLR214W_cycle_accumulation)
   YLR214W_M9_misf -> YLR214W_M9_misf2  (endoplasmic reticulum)

16512. YLR214W M9 cycle accumulation sec acc kar2p complex (YLR214W_cycle_accumulation_sec_acc_Kar2p_complex)
   170 H2O + 170 ATP + YLR214W_M9_misf2 -> 170 H+ + 170 phosphate + 170 ADP + YLR214W_M9_misfolding_acc  (endoplasmic reticulum)

16513. YLR231C folding into c (YLR231C_folding_c)
   YLR231C_peptide -> YLR231C_folding  (cytoplasm)

16514. YLR231C Misfolding (YLR231C_misfold_c)
   YLR231C_folding -> YLR231C_misfolding  (cytoplasm)

16515. YLR231C Misfolding (YLR231C_degradation_misfolding_c)
   YLR231C_misfolding -> YLR231C_subunit  (cytoplasm)

16516. r_YLR231C_subunit_degradation
   588 H2O + 588 ATP + YLR231C_subunit -> 588 H+ + 588 phosphate + 32 L-glutamate + 9 L-methionine + 30 L-alanine + 13 L-glutamine + 588 ADP + 27 L-aspartate + 29 L-glycine + 17 L-arginine + 22 L-asparagine + 30 L-serine + 7 L-cysteine + 12 L-histidine + 27 L-isoleucine + 30 L-proline + 21 L-threonine + 7 L-tryptophan + 19 L-tyrosine + 49 L-leucine + 24 L-lysine + 24 L-phenylalanine + 25 L-valine  (cytoplasm)

16517. YLR237W_Post_translation_PSTA_sec_RAC_complex
   YLR237W_peptide -> YLR237W_translocate_1  (cytoplasm)

16518. YLR237W_Post_translation_PSTA_sec_Ssa1_Ydj1_Snl1_complex
   H2O + ATP + YLR237W_translocate_1 -> H+ + phosphate + ADP + YLR237W_translocate_2  (cytoplasm)

16519. YLR237W_Post_translation_PSTA_sec_SEC61SEC63C_complex
   YLR237W_translocate_2 -> YLR237W_translocate_3  (cytoplasm)

16520. YLR240W_Post_translation_PSTA_sec_RAC_complex
   YLR240W_peptide -> YLR240W_translocate_1  (cytoplasm)

16521. YLR240W_Post_translation_PSTA_sec_Ssa1_Ydj1_Snl1_complex
   H2O + ATP + YLR240W_translocate_1 -> H+ + phosphate + ADP + YLR240W_translocate_2  (cytoplasm)

16522. YLR240W_Post_translation_PSTA_sec_SEC61SEC63C_complex
   YLR240W_translocate_2 -> YLR240W_translocate_3  (cytoplasm)

16523. YLR242C_Post_translation_PSTA_sec_RAC_complex
   YLR242C_peptide -> YLR242C_translocate_1  (cytoplasm)

16524. YLR242C_Post_translation_PSTA_sec_Ssa1_Ydj1_Snl1_complex
   H2O + ATP + YLR242C_translocate_1 -> H+ + phosphate + ADP + YLR242C_translocate_2  (cytoplasm)

16525. YLR242C_Post_translation_PSTA_sec_SEC61SEC63C_complex
   YLR242C_translocate_2 -> YLR242C_translocate_3  (cytoplasm)

16526. YLR242C_ERNG_NG_OSTC_complex ER N-glycosylation (YLR242C_ERNG_NG_sec_OSTC_complex)
   Glucose(3)Mannose(9)GlucoseNAc(2)-PP-dolichol + YLR242C -> dolichyl phosphate + YLR242C_G3M9  (endoplasmic reticulum)

16527. YLR242C_ERNG_FLI_NG_Cwh41p_complex ER Glycan trimming I (YLR242C_ERNG_FLI_NG_sec_Cwh41p_complex)
   H2O + YLR242C_G3M9 -> D-glucose + YLR242C_G2M9  (endoplasmic reticulum)

16528. YLR242C_ERNG_FLII_NG_Rot2p_complex ER Glycan trimming II (YLR242C_ERNG_FLII_NG_sec_Rot2p_complex)
   H2O + YLR242C_G2M9 -> D-glucose + YLR242C_G1M9  (endoplasmic reticulum)

16529. YLR242C_ERNG_FLIII_NG_Rot2p_complex ER Glycan trimming III (YLR242C_ERNG_FLIII_NG_sec_Rot2p_complex)
   H2O + YLR242C_G1M9 -> D-glucose + YLR242C_M9  (endoplasmic reticulum)

16530. YLR242C_ERNG_FLIV_NG_Mns1p_complex ER demanosylation I (YLR242C_ERNG_FLIV_NG_sec_Mns1p_complex)
   H2O + YLR242C_M9 -> D-mannose + YLR242C_M8  (endoplasmic reticulum)

16531. YLR242C_M8_COPII_TransM_ERGL1B_sec_Sec12p_Sar1p_Sec23p_Sec24p_Bet1p_Bos1p_complex Pre budding complex forming for soluble proteins (YLR242C_COPII_TransM_ERGL1B_sec_Sec12p_Sar1p_Sec23p_Sec24p_Bet1p_Bos1p_complex)
   H2O + GTP + YLR242C_M8 -> H+ + phosphate + GDP + YLR242C_M8_COP_coated  (endoplasmic reticulum)

16532. YLR242C M9 ERAD misfold sec Kar2p complex (YLR242C_misfold_ERAD_sec_Kar2p_complex)
   8 H2O + 8 ATP + YLR242C_M9 -> 8 H+ + 8 phosphate + 8 ADP + YLR242C_M9_misf  (endoplasmic reticulum)

16533. YLR242C M9 ERAD2B (YLR242C_ERAD2B)
   YLR242C_M9_misf -> YLR242C_M9_misf_G1  (endoplasmic reticulum)

16534. YLR242C_M9_ER demanosylation_s_ERAD3A_sec_Mns1p_complex (YLR242C_ERAD3A_sec_Mns1p_complex)
   H2O + YLR242C_M9_misf_G1 -> D-mannose + YLR242C_M9_misf_G2  (endoplasmic reticulum)

16535. YLR242C_M9_ERNG_FL_NG_Htm1p_Pdi1P complex ER demanosylation (YLR242C_ERAD4A_sec_Mnl1p_Pdi1p_complex)
   H2O + YLR242C_M9_misf_G2 -> D-mannose + YLR242C_M9_misf_G3  (endoplasmic reticulum)

16536. YLR242C M9 GPImisfoldII (YLR242C_ERAD5B)
   YLR242C_M9_misf_G3 -> YLR242C_M9_misf_G4  (endoplasmic reticulum)

16537. YLR242C M9 sec Cue1p Ubc6p Ubc7p Hrd1p Hrd3p Der1p complex (YLR242C_ERADM_sec_Cue1p_Ubc6p_Ubc7p_Hrd1p_Hrd3p_Der1p_complex)
   YLR242C_M9_misf_G4 -> YLR242C_M9_misf_G5  (endoplasmic reticulum)